Lactobacillus plantarum strain RI-086 (Tjmoutinho/Lactobacillus): Alanine, aspartate and glutamate metabolism
Organism: Lactiplantibacillus plantarum
15 reactions and 22 genes.
The model file names no subsystems; reactions are grouped by the subsystem or pathway that their identifiers have in BiGG, VMH, KEGG or MetaCyc, so a group may be only a fragment of its pathway.

reaction | equation | compartment | EC | gene rule | PMID
Succinate-semialdehyde:NADP+ oxidoreductase | H2O + NADP + 4-Oxobutanoate => NADPH + Succinate + 2 H+ | cytosol | 1.2.1.16, 1.2.1.79 | 1590_._367_._peg_._2429 | -
N-Acetyl-L-aspartate amidohydrolase | H2O + N-Acetyl-L-aspartate <=> Acetate + L-Aspartate | cytosol | 3.5.1.15 | 1590_._367_._peg_._2553 or 1590_._367_._peg_._913 | -
L-Aspartic acid:oxygen oxidoreductase (deaminating) | H2O + O2 + L-Aspartate => NH3 + H2O2 + Oxaloacetate | cytosol | 1.4.3.16, 1.4.3.2 | 1590_._367_._peg_._2880 | -
L-Aspartate:2-oxoglutarate aminotransferase | 2-Oxoglutarate + L-Aspartate <=> L-Glutamate + Oxaloacetate | cytosol | 2.6.1.1 | 1590_._367_._peg_._1526 or 1590_._367_._peg_._2206 or 1590_._367_._peg_._298 or 1590_._367_._peg_._299 or 1590_._367_._peg_._3027 or 1590_._367_._peg_._500 or 1590_._367_._peg_._502 | -
L-Glutamate:ammonia ligase (ADP-forming) | ATP + NH3 + L-Glutamate => ADP + Phosphate + L-Glutamine + H+ | cytosol | 6.3.1.2 | 1590_._367_._peg_._1774 | -
L-aspartate:L-glutamine amido-ligase (AMP-forming) | H2O + ATP + L-Aspartate + L-Glutamine => PPi + AMP + L-Glutamate + 2 H+ + L-Asparagine | cytosol | 6.3.5.4 | 1590_._367_._peg_._1256 or 1590_._367_._peg_._2889 | -
L-Glutamate:NADP+ oxidoreductase (deaminating) | H2O + NADP + L-Glutamate <=> NADPH + NH3 + 2-Oxoglutarate + H+ | cytosol | 1.4.1.3, 1.4.1.4 | 1590_._367_._peg_._2320 | -
L-glutamate 1-carboxy-lyase (4-aminobutanoate-forming) | L-Glutamate + H+ => CO2 + GABA | cytosol | 4.1.1.15 | 1590_._367_._peg_._2520 | -
L-Asparagine amidohydrolase | H2O + L-Asparagine => NH3 + L-Aspartate | cytosol | 3.5.1.1, 3.5.1.38 | 1590_._367_._peg_._343 | -
L-Aspartate:ammonia ligase (AMP-forming) | ATP + NH3 + L-Aspartate => PPi + AMP + 2 H+ + L-Asparagine | cytosol | 6.3.1.1, 6.3.5.4 | 1590_._367_._peg_._1276 | -
L-Citrulline:L-aspartate ligase (AMP-forming) | ATP + L-Aspartate + Citrulline <=> PPi + AMP + 2 H+ + L-Argininosuccinate | cytosol | 6.3.4.5 | 1590_._367_._peg_._2121 | -
2-(Nomega-L-arginino)succinate arginine-lyase (fumarate-forming) | L-Argininosuccinate <=> L-Arginine + Fumarate | cytosol | 4.3.2.1 | 1590_._367_._peg_._2122 | -
L-Aspartate ammonia-lyase | L-Aspartate <=> NH3 + Fumarate | cytosol | 3.5.1.38, 4.3.1.1 | 1590_._367_._peg_._251 | -
Succinate-semialdehyde:NAD+ oxidoreductase | H2O + NAD + 4-Oxobutanoate => NADH + Succinate + 2 H+ | cytosol | 1.2.1.16, 1.2.1.24 | 1590_._367_._peg_._2429 | -
Carbon-dioxide:ammonia ligase (ADP-forming,carbamate-phosphorylating) | H2O + 2 ATP + CO2 + NH3 <=> 2 ADP + Phosphate + 3 H+ + Carbamoylphosphate | cytosol | 6.3.4.16, 6.3.4.16- | 1590_._367_._peg_._448 | -

Genes: 1590_._367_._peg_._2429, 1590_._367_._peg_._2880, 1590_._367_._peg_._1256, 1590_._367_._peg_._2889, 1590_._367_._peg_._2122, 1590_._367_._peg_._2553, 1590_._367_._peg_._913, 1590_._367_._peg_._1276, 1590_._367_._peg_._1774, 1590_._367_._peg_._448, 1590_._367_._peg_._2320, 1590_._367_._peg_._1526, 1590_._367_._peg_._2206, 1590_._367_._peg_._298, 1590_._367_._peg_._299, 1590_._367_._peg_._3027, 1590_._367_._peg_._500, 1590_._367_._peg_._502, 1590_._367_._peg_._2520, 1590_._367_._peg_._2121, 1590_._367_._peg_._343, 1590_._367_._peg_._251